1263040.0 (lanl/friendlyNets): superpathway of chorismate metabolism
Organism: Phocaeicola coprocola CAG:162
4 reactions and 3 genes.
The model file names no subsystems; reactions are grouped by the subsystem or pathway that their identifiers have in BiGG, VMH, KEGG or MetaCyc, so a group may be only a fragment of its pathway.

reaction | equation | compartment | EC | gene rule | PMID
1,4-dihydroxy-2-naphthoate octaprenyltransferase | 1-4-Dihydroxy-2-naphthoate + Farnesylfarnesylgeraniol => 2-Demethylmenaquinol 8 + CO2 + PPi | cytosol | 2.5.1.74 | CDA70573.1 | -
S-adenosylmethione:2-demthylmenaquinole methyltransferase (menaquinone 8) | S-Adenosyl-L-methionine + 2-Demethylmenaquinol 8 <=> S-Adenosyl-homocysteine + H+ + Menaquinol 8 | cytosol | 2.1.1.163 | CDA70474.1 | -
GTP 7,8-8,9-dihydrolase | H2O + GTP => Formate + H+ + 7,8-Dihydroneopterin 3'-triphosphate | cytosol | 3.5.4.16 | CDA71971.1 | -
5-demethylubiquinone-8 methyltransferase | S-Adenosyl-L-methionine + 2-Octaprenyl-3-methyl-5-hydroxy-6-methoxy-1,4-benzoquinone => S-Adenosyl-homocysteine + H+ + Ubiquinol-8 | cytosol | 2.1.1.64 | - | -

Genes: CDA70573.1, CDA71971.1, CDA70474.1